AGORA2 Acinetobacter baumannii AB1H8: Glycerophospholipid metabolism (part 1 of 2)
Organism: Acinetobacter baumannii AB1H8
182 reactions and 23 genes.

- 14-methyl-hexa-decanoyl-ACP + CoA <=> acyl carrier protein + fa12coa,Anteiso-C17:0 CoA Anteisoheptadecanoyl-CoA in the cytosol. 14-methyl-hexa-decanoyl-ACP[acyl-carrier-protein] transferase (EC 2.3.1.180), encoded by B820_RS0101760 or B820_RS0111680. MetaNetX MNXR53361.
- 2-methylbutanoyl-CoA(4-) + acyl carrier protein <=> 2-methylbutanoyl-ACP,2-methylbutyryl-ACP + CoA in the cytosol. 2-methylbutanoyl-CoA[acyl-carrier-protein] transferase (EC 2.3.1.180), encoded by B820_RS0111680 or B820_RS0101760. MetaNetX MNXR53357.
- 12-methyl-tetra-decanoyl-ACP + CoA <=> acyl carrier protein + fa4coa,Anteiso-C15:0 CoA Anteisopentadecanoyl-CoA in the cytosol. 12-methyl-tetra-decanoyl-ACP[acyl-carrier-protein] transferase (EC 2.3.1.180), encoded by B820_RS0101760 or B820_RS0111680. MetaNetX MNXR53360.
- acyl carrier protein + isobutyryl-CoA(4-) <=> 2-methylpropionyl-ACP,isobutyryl-ACP + CoA in the cytosol. 2-methylpropionyl-CoA[acyl-carrier-protein] transferase (EC 2.3.1.180), encoded by B820_RS0111680 or B820_RS0101760. MetaNetX MNXR53359.
- 14-methyl-pentadecanoyl-ACP + CoA <=> acyl carrier protein + fa6coa,Iso-C16:0 CoA Isohexadecanoyl-CoA in the cytosol. 14-methyl-pentadecanoyl-ACP[acyl-carrier-protein] transferase (EC 2.3.1.180), encoded by B820_RS0111680 or B820_RS0101760. MetaNetX MNXR53365.
- 15-methyl-hexa-decanoyl-ACP + CoA <=> acyl carrier protein + fa11coa, Iso-C17:0 CoA Isoheptadecanoyl-CoA in the cytosol. 15-methyl-hexa-decanoyl-ACP[acyl-carrier-protein] transferase (EC 2.3.1.180), encoded by B820_RS0101760 or B820_RS0111680. MetaNetX MNXR53363.
- 13-methyl-tetra-decanoyl-ACP + CoA <=> acyl carrier protein + fa3coa,Iso-C15:0 CoA Isopentadecanoyl-CoA in the cytosol. 13-methyl-tetra-decanoyl-ACP[acyl-carrier-protein] transferase (EC 2.3.1.180), encoded by B820_RS0101760 or B820_RS0111680. MetaNetX MNXR53362.
- 12-methyl-tridecanoyl-ACP + CoA <=> acyl carrier protein + fa1coa,Iso-C14:0 CoA Isotetradecanoyl-CoA in the cytosol. 12-methyl-tridecanoyl-ACP[acyl-carrier-protein] transferase (EC 2.3.1.180), encoded by B820_RS0111680 or B820_RS0101760. MetaNetX MNXR53364.
- acyl carrier protein + Isovaleryl-CoA <=> 3-methylbutanoyl-ACP,isovaleryl-ACP + CoA in the cytosol. 3-methylbutanoyl-CoA[acyl-carrier-protein] transferase (EC 2.3.1.180), encoded by B820_RS0111680 or B820_RS0101760. MetaNetX MNXR53358.
- CoA + Palmitoyl-ACP (n-C16:0ACP) <=> acyl carrier protein + Palmitoyl-CoA (n-C16:0CoA) in the cytosol. hexadecanoyl-ACP[acyl-carrier-protein] transferase (EC 2.3.1.180), encoded by B820_RS0101760 or B820_RS0111680. MetaNetX MNXR78083.
- CoA + Octadecanoyl-ACP (n-C18:0ACP) <=> acyl carrier protein + Stearoyl-CoA (n-C18:0CoA) in the cytosol. stearyl-ACP[acyl-carrier-protein] transferase (EC 2.3.1.180), encoded by B820_RS0111680 or B820_RS0101760. MetaNetX MNXR53368.
- CoA + Myristoyl-ACP (n-C14:0ACP) <=> acyl carrier protein + Tetradecanoyl-CoA (n-C14:0CoA) in the cytosol. tetradecanoyl-ACP[acyl-carrier-protein] transferase (EC 2.3.1.180), encoded by B820_RS0111680 or B820_RS0101760. MetaNetX MNXR53366.
- 1-tetradecanoyl-sn-glycerol 3-phosphate + Tetradecanoyl-CoA (n-C14:0CoA) => CoA + 1,2-ditetradecanoyl-sn-glycerol 3-phosphate in the cytosol. myristoyl-1-acylglycerol-3-phosphate O-acyltransferase (EC 2.3.1.51), encoded by B820_RS0118120 or B820_RS0112795. MetaNetX MNXR94333.
- CTP + H+ + 1,2-ditetradecanoyl-sn-glycerol 3-phosphate => CDP-1,2-ditetradecanoylglycerol + Diphosphate in the cytosol. CDP-diacylglycerol synthetase (n-C14:0) (EC 2.7.7.41), encoded by B820_RS0115705. MetaNetX MNXR82152.
- CDP-1,2-ditetradecanoylglycerol + Glycerol 3-phosphate => CMP + H+ + Phosphatidylglycerophosphate (ditetradecanoyl, n-C14:0) in the cytosol. Phosphatidylglycerol synthase (n-C14:0) (EC 2.7.8.5), encoded by B820_RS0118645. MetaNetX MNXR69693.
- H2O + Phosphatidylglycerophosphate (ditetradecanoyl, n-C14:0) => Phosphatidylglycerol (ditetradecanoyl, n-C14:0) + phosphate in the cytosol. phosphatidylglycerol phosphate phosphatase (n-C14:0) (EC 3.1.3.27), encoded by B820_RS0112410. MetaNetX MNXR94243.
- 2 Phosphatidylglycerol (ditetradecanoyl, n-C14:0) <=> cardiolipin (tetratetradecanoyl, n-C14:0) + Glycerol in the cytosol. myristoyl-cardiolipin synthase (EC 2.7.8.-), encoded by B820_RS0118115 or B820_RS0116945. MetaNetX MNXR94338.
- 2 Phosphatidylglycerol (dihexadecanoyl, n-C16:0) <=> cardiolipin (tetrahexadecanoyl, n-C16:0) + Glycerol in the cytosol. palmitoyl-cardiolipin synthase (EC 2.7.8.-), encoded by B820_RS0118115 or B820_RS0116945. MetaNetX MNXR80553.
- 2 Phosphatidylglycerol (dioctadecanoyl, n-C18:0) <=> cardiolipin (tetraoctadecanoyl, n-C18:0) + Glycerol in the cytosol. stearoyl-cardiolipin synthase (EC 2.7.8.-), encoded by B820_RS0118115 or B820_RS0116945. MetaNetX MNXR80555.
- 2 Phosphatidylglycerol (12-methyl-tetradecanoyl, anteiso-C15) <=> cardiolipin (12-methyl-tetradecanoyl, anteiso-C15) + Glycerol in the cytosol. anteisopentadecanoyl-cardiolipin synthase (EC 2.7.8.-), encoded by B820_RS0116945 or B820_RS0118115. MetaNetX MNXR80560.
- 2 Phosphatidylglycerol (14-methyl-hexadecanoyl, anteiso-C17) <=> cardiolipin (14-methyl-hexadecanoyl, anteiso-C17) + Glycerol in the cytosol. anteisoheptadecanoyl-cardiolipin synthase (EC 2.7.8.-), encoded by B820_RS0118115 or B820_RS0116945. MetaNetX MNXR80557.
- 2 Phosphatidylglycerol (12-methyltridecanoyl, iso-C14) <=> cardiolipin (12-methyl-tridecanoyl, iso-C14) + Glycerol in the cytosol. isotetradecanoyl-cardiolipin synthase (EC 2.7.8.-), encoded by B820_RS0118115 or B820_RS0116945. MetaNetX MNXR80558.
- 2 Phosphatidylglycerol (13-methyltetradecanoyl, iso-C15) <=> cardiolipin (13-methyl-tetradecanoyl, iso-C15) + Glycerol in the cytosol. isopentadecanoyl-cardiolipin synthase (EC 2.7.8.-), encoded by B820_RS0116945 or B820_RS0118115. MetaNetX MNXR80559.
- 2 Phosphatidylglycerol (14-methylpentadecanoyl, iso-C16) <=> cardiolipin (14-methyl-pentadecanoyl, iso-C16) + Glycerol in the cytosol. isohexadecanoyl-cardiolipin synthase (EC 2.7.8.-), encoded by B820_RS0116945 or B820_RS0118115. MetaNetX MNXR80561.
- 2 Phosphatidylglycerol (15-methyl-hexadecanoyl, iso-C17) <=> cardiolipin (15-methyl-hexadecanoyl, iso-C17) + Glycerol in the cytosol. isoheptadecanoyl-cardiolipin synthase (EC 2.7.8.-), encoded by B820_RS0118115 or B820_RS0116945. MetaNetX MNXR80556.
- ATP + Glycerol => ADP + Glycerol 3-phosphate + H+ in the cytosol. Glycerol Kinase (EC 2.7.1.30), encoded by B820_RS0117330. Rhea 21647; KEGG R00847; MetaNetX MNXR100348.
- Dodecanoyl-ACP (n-C12:0ACP) + Glycerol 3-phosphate => 1-acyl-sn-glycerol 3-phosphate(2-) + acyl carrier protein in the cytosol. glycerol-3-phosphate acyltransferase (C12:0) (EC 2.3.1.15), encoded by B820_RS0110180. MetaNetX MNXR55513.
- 1-acyl-sn-glycerol 3-phosphate(2-) + Dodecanoyl-ACP (n-C12:0ACP) => acyl carrier protein + 1,2-didodecanoyl-sn-glycerol 3-phosphate in the cytosol. 1-tetradecanoyl-sn-glycerol 3-phosphate O-acyltransferase (n-C12:0) (EC 2.3.1.51), encoded by B820_RS0112795 or B820_RS0118120. MetaNetX MNXR68311.
- CTP + H+ + 1,2-didodecanoyl-sn-glycerol 3-phosphate => CDP-1,2-didodecanoylglycerol + Diphosphate in the cytosol. CDP-diacylglycerol synthetase (n-C12:0) (EC 2.7.7.41), encoded by B820_RS0115705. MetaNetX MNXR68647.
- CDP-1,2-didodecanoylglycerol + Glycerol 3-phosphate => CMP + H+ + Phosphatidylglycerophosphate (didodecanoyl, n-C12:0) in the cytosol. Phosphatidylglycerol synthase (n-C12:0) (EC 2.7.8.5), encoded by B820_RS0118645. MetaNetX MNXR69692.
- H2O + Phosphatidylglycerophosphate (didodecanoyl, n-C12:0) => Phosphatidylglycerol (didodecanoyl, n-C12:0) + phosphate in the cytosol. phosphatidylglycerol phosphate phosphatase (n-C14:0) (EC 3.1.3.27), encoded by B820_RS0112410. MetaNetX MNXR69680.
- CDP-1,2-didodecanoylglycerol + L-serine => CMP + H+ + phosphatidylserine (didodecanoyl, n-C12:0) in the cytosol. Phosphatidylserine syntase (n-C12:0) (EC 2.7.8.8), encoded by B820_RS0110565. MetaNetX MNXR69812.
- H+ + phosphatidylserine (didodecanoyl, n-C12:0) => CO2 + phosphatidylethanolamine (didodecanoyl, n-C12:0) in the cytosol. Phosphatidylserine decarboxylase (n-C12:0) (EC 4.1.1.65), encoded by B820_RS0112470. MetaNetX MNXR84034.
- 1-acyl-sn-glycerol 3-phosphate(2-) + H2O => laurate + Glycerol 3-phosphate + H+ in the cytosol. Lysophospholipase L1 (2-acylglycerophosphotidate, n-C12:0) (EC 3.1.1.5), encoded by B820_RS0109170 or B820_RS0103340 or B820_RS0103615. MetaNetX MNXR3269.
- Glycerol 3-phosphate + Myristoyl-ACP (n-C14:0ACP) => 1-tetradecanoyl-sn-glycerol 3-phosphate + acyl carrier protein in the cytosol. glycerol-3-phosphate acyltransferase (C14:0) (EC 2.3.1.15), encoded by B820_RS0110180. MetaNetX MNXR69065.
- 1-tetradecanoyl-sn-glycerol 3-phosphate + Myristoyl-ACP (n-C14:0ACP) => acyl carrier protein + 1,2-ditetradecanoyl-sn-glycerol 3-phosphate in the cytosol. 1-tetradecanoyl-sn-glycerol 3-phosphate O-acyltransferase (n-C14:0) (EC 2.3.1.51), encoded by B820_RS0118120 or B820_RS0112795. MetaNetX MNXR81582.
- 1-tetradecanoyl-sn-glycerol 3-phosphate + H2O => Glycerol 3-phosphate + H+ + tetradecanoate (n-C14:0) in the cytosol. Lysophospholipase L1 (2-acylglycerophosphotidate, n-C14:0) (EC 3.1.1.5), encoded by B820_RS0103615 or B820_RS0103340 or B820_RS0109170. MetaNetX MNXR3270.
- Glycerol 3-phosphate + cis-tetradec-7-enoyl-[acyl-carrier protein] (n-C14:1) => 1-tetradec-7-enoyl-sn-glycerol 3-phosphate + acyl carrier protein in the cytosol. glycerol-3-phosphate acyltransferase (C14:1) (EC 2.3.1.15), encoded by B820_RS0110180. MetaNetX MNXR69066.
- 1-tetradec-7-enoyl-sn-glycerol 3-phosphate + cis-tetradec-7-enoyl-[acyl-carrier protein] (n-C14:1) => acyl carrier protein + 1,2-ditetradec-7-enoyl-sn-glycerol 3-phosphate in the cytosol. 1-tetradec-7-enoyl-sn-glycerol 3-phosphate O-acyltransferase (n-C14:1) (EC 2.3.1.51), encoded by B820_RS0118120 or B820_RS0112795. MetaNetX MNXR68313.
- CTP + H+ + 1,2-ditetradec-7-enoyl-sn-glycerol 3-phosphate => CDP-1,2-ditetradec-7-enoylglycerol + Diphosphate in the cytosol. CDP-diacylglycerol synthetase (n-C14:1) (EC 2.7.7.41), encoded by B820_RS0115705. MetaNetX MNXR68649.
- CDP-1,2-ditetradec-7-enoylglycerol + Glycerol 3-phosphate => CMP + H+ + Phosphatidylglycerophosphate (ditetradec-7-enoyl, n-C14:1) in the cytosol. Phosphatidylglycerol synthase (n-C14:1) (EC 2.7.8.5), encoded by B820_RS0118645. MetaNetX MNXR69694.
- H2O + Phosphatidylglycerophosphate (ditetradec-7-enoyl, n-C14:1) => Phosphatidylglycerol (ditetradec-7-enoyl, n-C14:1) + phosphate in the cytosol. phosphatidylglycerol phosphate phosphatase (n-C14:1) (EC 3.1.3.27), encoded by B820_RS0112410. MetaNetX MNXR94244.
- CDP-1,2-ditetradec-7-enoylglycerol + L-serine => CMP + H+ + phosphatidylserine (ditetradec-7-enoyl, n-C14:1) in the cytosol. Phosphatidylserine syntase (n-C14:1) (EC 2.7.8.8), encoded by B820_RS0110565. MetaNetX MNXR69814.
- H+ + phosphatidylserine (ditetradec-7-enoyl, n-C14:1) => CO2 + phosphatidylethanolamine (ditetradec-7-enoyl, n-C14:1) in the cytosol. Phosphatidylserine decarboxylase (n-C14:1) (EC 4.1.1.65), encoded by B820_RS0112470. MetaNetX MNXR94266.
- 1-tetradec-7-enoyl-sn-glycerol 3-phosphate + H2O => Glycerol 3-phosphate + H+ + tetradecenoate (n-C14:1) in the cytosol. Lysophospholipase L1 (2-acylglycerophosphotidate, n-C14:1) (EC 3.1.1.5), encoded by B820_RS0103615 or B820_RS0103340 or B820_RS0109170. MetaNetX MNXR69333.
- Glycerol 3-phosphate + Palmitoyl-ACP (n-C16:0ACP) => 1-hexadecanoyl-sn-glycerol 3-phosphate + acyl carrier protein in the cytosol. glycerol-3-phosphate acyltransferase (C16:0) (EC 2.3.1.15), encoded by B820_RS0110180. MetaNetX MNXR69067.
- 1-hexadecanoyl-sn-glycerol 3-phosphate + Palmitoyl-CoA (n-C16:0CoA) => CoA + 1,2-dihexadecanoyl-sn-glycerol 3-phosphate in the cytosol. palmitoyl-1-acylglycerol-3-phosphate O-acyltransferase (EC 2.3.1.51), encoded by B820_RS0118120 or B820_RS0112795. MetaNetX MNXR94332.
- CTP + H+ + 1,2-dihexadecanoyl-sn-glycerol 3-phosphate => CDP-1,2-dihexadecanoylglycerol + Diphosphate in the cytosol. CDP-diacylglycerol synthetase (n-C16:0) (EC 2.7.7.41), encoded by B820_RS0115705. MetaNetX MNXR82153.
- CDP-1,2-dihexadecanoylglycerol + Glycerol 3-phosphate => CMP + H+ + Phosphatidylglycerophosphate (dihexadecanoyl, n-C16:0) in the cytosol. Phosphatidylglycerol synthase (n-C16:0) (EC 2.7.8.5), encoded by B820_RS0118645. MetaNetX MNXR69695.
- H2O + Phosphatidylglycerophosphate (dihexadecanoyl, n-C16:0) => Phosphatidylglycerol (dihexadecanoyl, n-C16:0) + phosphate in the cytosol. phosphatidylglycerol phosphate phosphatase (n-C16:0) (EC 3.1.3.27), encoded by B820_RS0112410. MetaNetX MNXR69683.
- CDP-1,2-dihexadecanoylglycerol + L-serine => CMP + H+ + phosphatidylserine (dihexadecanoyl, n-C16:0) in the cytosol. Phosphatidylserine syntase (n-C16:0) (EC 2.7.8.8), encoded by B820_RS0110565. MetaNetX MNXR69815.
- H+ + phosphatidylserine (dihexadecanoyl, n-C16:0) => CO2 + phosphatidylethanolamine (dihexadecanoyl, n-C16:0) in the cytosol. Phosphatidylserine decarboxylase (n-C16:0) (EC 4.1.1.65), encoded by B820_RS0112470. MetaNetX MNXR69804.
- 1-hexadecanoyl-sn-glycerol 3-phosphate + Palmitoyl-ACP (n-C16:0ACP) => acyl carrier protein + 1,2-dihexadecanoyl-sn-glycerol 3-phosphate in the cytosol. 1-hexadecanoyl-sn-glycerol 3-phosphate O-acyltransferase (n-C16:0) (EC 2.3.1.51), encoded by B820_RS0112795 or B820_RS0118120. MetaNetX MNXR81583.
- 1-hexadecanoyl-sn-glycerol 3-phosphate + H2O => Glycerol 3-phosphate + H+ + Hexadecanoate (n-C16:0) in the cytosol. Lysophospholipase L1 (2-acylglycerophosphotidate, n-C16:0) (EC 3.1.1.5), encoded by B820_RS0109170 or B820_RS0103615 or B820_RS0103340. MetaNetX MNXR69334.
- Glycerol 3-phosphate + cis-hexadec-9-enoyl-[acyl-carrier protein] (n-C16:1) => 1-hexadec-9-enoyl-sn-glycerol 3-phosphate + acyl carrier protein in the cytosol. glycerol-3-phosphate acyltransferase (C16:1) (EC 2.3.1.15), encoded by B820_RS0110180. MetaNetX MNXR82925.
- 1-hexadec-9-enoyl-sn-glycerol 3-phosphate + cis-hexadec-9-enoyl-[acyl-carrier protein] (n-C16:1) => acyl carrier protein + 1,2-dihexadec-9-enoyl-sn-glycerol 3-phosphate in the cytosol. 1-hexadec-7-enoyl-sn-glycerol 3-phosphate O-acyltransferase (n-C16:1) (EC 2.3.1.51), encoded by B820_RS0112795 or B820_RS0118120. MetaNetX MNXR81585.
- CTP + H+ + 1,2-dihexadec-9-enoyl-sn-glycerol 3-phosphate => CDP-1,2-dihexadec-9-enoylglycerol + Diphosphate in the cytosol. CDP-diacylglycerol synthetase (n-C16:1) (EC 2.7.7.41), encoded by B820_RS0115705. MetaNetX MNXR68652.
- CDP-1,2-dihexadec-9-enoylglycerol + Glycerol 3-phosphate => CMP + H+ + Phosphatidylglycerophosphate (dihexadec-9-enoyl, n-C16:1) in the cytosol. Phosphatidylglycerol synthase (n-C16:1) (EC 2.7.8.5), encoded by B820_RS0118645. MetaNetX MNXR69697.
- H2O + Phosphatidylglycerophosphate (dihexadec-9-enoyl, n-C16:1) => Phosphatidylglycerol (dihexadec-9-enoyl, n-C16:1) + phosphate in the cytosol. phosphatidylglycerol phosphate phosphatase (n-C16:1) (EC 3.1.3.27), encoded by B820_RS0112410. MetaNetX MNXR69685.
- CDP-1,2-dihexadec-9-enoylglycerol + L-serine => CMP + H+ + phosphatidylserine (dihexadec-9-enoyl, n-C16:1) in the cytosol. Phosphatidylserine syntase (n-C16:1) (EC 2.7.8.8), encoded by B820_RS0110565. MetaNetX MNXR69816.
- H+ + phosphatidylserine (dihexadec-9-enoyl, n-C16:1) => CO2 + phosphatidylethanolamine (dihexadec-9enoyl, n-C16:1) in the cytosol. Phosphatidylserine decarboxylase (n-C16:1) (EC 4.1.1.65), encoded by B820_RS0112470. MetaNetX MNXR84036.
- 1-hexadec-9-enoyl-sn-glycerol 3-phosphate + H2O => Glycerol 3-phosphate + H+ + Hexadecenoate (n-C16:1) in the cytosol. Lysophospholipase L1 (2-acylglycerophosphotidate, n-C16:1) (EC 3.1.1.5), encoded by B820_RS0109170 or B820_RS0103615 or B820_RS0103340. MetaNetX MNXR80380.
- Glycerol 3-phosphate + Octadecanoyl-ACP (n-C18:0ACP) => 1-octadecanoyl-sn-glycerol 3-phosphate + acyl carrier protein in the cytosol. glycerol-3-phosphate acyltransferase (C18:0) (EC 2.3.1.15), encoded by B820_RS0110180. MetaNetX MNXR82926.
- 1-octadecanoyl-sn-glycerol 3-phosphate + Stearoyl-CoA (n-C18:0CoA) => CoA + 1,2-dioctadecanoyl-sn-glycerol 3-phosphate in the cytosol. stearoyl-1-acylglycerol-3-phosphate O-acyltransferase (EC 2.3.1.51), encoded by B820_RS0118120 or B820_RS0112795. MetaNetX MNXR94334.
- CTP + H+ + 1,2-dioctadecanoyl-sn-glycerol 3-phosphate => CDP-1,2-dioctadecanoylglycerol + Diphosphate in the cytosol. CDP-diacylglycerol synthetase (n-C18:0) (EC 2.7.7.41), encoded by B820_RS0115705. MetaNetX MNXR82154.
- CDP-1,2-dioctadecanoylglycerol + Glycerol 3-phosphate => CMP + H+ + Phosphatidylglycerophosphate (dioctadecanoyl, n-C18:0) in the cytosol. Phosphatidylglycerol synthase (n-C18:0) (EC 2.7.8.5), encoded by B820_RS0118645. MetaNetX MNXR69698.
- H2O + Phosphatidylglycerophosphate (dioctadecanoyl, n-C18:0) => Phosphatidylglycerol (dioctadecanoyl, n-C18:0) + phosphate in the cytosol. phosphatidylglycerol phosphate phosphatase (n-C18:0) (EC 3.1.3.27), encoded by B820_RS0112410. MetaNetX MNXR69686.
- CDP-1,2-dioctadecanoylglycerol + L-serine => CMP + H+ + phosphatidylserine (dioctadecanoyl, n-C18:0) in the cytosol. Phosphatidylserine syntase (n-C18:0) (EC 2.7.8.8), encoded by B820_RS0110565. MetaNetX MNXR69817.
- H+ + phosphatidylserine (dioctadecanoyl, n-C18:0) => CO2 + phosphatidylethanolamine (dioctadecanoyl, n-C18:0) in the cytosol. Phosphatidylserine decarboxylase (n-C18:0) (EC 4.1.1.65), encoded by B820_RS0112470. MetaNetX MNXR69806.
- 1-octadecanoyl-sn-glycerol 3-phosphate + Octadecanoyl-ACP (n-C18:0ACP) => acyl carrier protein + 1,2-dioctadecanoyl-sn-glycerol 3-phosphate in the cytosol. 1-octadecanoyl-sn-glycerol 3-phosphate O-acyltransferase (n-C18:0) (EC 2.3.1.51), encoded by B820_RS0112795 or B820_RS0118120. MetaNetX MNXR81586.
- 1-octadecanoyl-sn-glycerol 3-phosphate + H2O => Glycerol 3-phosphate + H+ + octadecanoate (n-C18:0) in the cytosol. Lysophospholipase L1 (2-acylglycerophosphotidate, n-C18:0) (EC 3.1.1.5), encoded by B820_RS0103615 or B820_RS0103340 or B820_RS0109170. MetaNetX MNXR69336.
- Glycerol 3-phosphate + cis-octadec-11-enoyl-[acyl-carrier protein] (n-C18:1) => 1-octadec-11-enoyl-sn-glycerol 3-phosphate + acyl carrier protein in the cytosol. glycerol-3-phosphate acyltransferase (C18:1) (EC 2.3.1.15), encoded by B820_RS0110180. MetaNetX MNXR82928.
- 1-octadec-11-enoyl-sn-glycerol 3-phosphate + cis-octadec-11-enoyl-[acyl-carrier protein] (n-C18:1) => acyl carrier protein + 1,2-dioctadec-11-enoyl-sn-glycerol 3-phosphate in the cytosol. 1-octadec-7-enoyl-sn-glycerol 3-phosphate O-acyltransferase (n-C18:1) (EC 2.3.1.51), encoded by B820_RS0118120 or B820_RS0112795. MetaNetX MNXR81588.
- CTP + H+ + 1,2-dioctadec-11-enoyl-sn-glycerol 3-phosphate => CDP-1,2-dioctadec-11-enoylglycerol + Diphosphate in the cytosol. CDP-diacylglycerol synthetase (n-C18:1) (EC 2.7.7.41), encoded by B820_RS0115705. MetaNetX MNXR68654.
- CDP-1,2-dioctadec-11-enoylglycerol + Glycerol 3-phosphate => CMP + H+ + Phosphatidylglycerophosphate (dioctadec-11-enoyl, n-C18:1) in the cytosol. Phosphatidylglycerol synthase (n-C18:1) (EC 2.7.8.5), encoded by B820_RS0118645. MetaNetX MNXR69699.
- H2O + Phosphatidylglycerophosphate (dioctadec-11-enoyl, n-C18:1) => Phosphatidylglycerol (dioctadec-11-enoyl, n-C18:1) + phosphate in the cytosol. phosphatidylglycerol phosphate phosphatase (n-C18:1) (EC 3.1.3.27), encoded by B820_RS0112410. MetaNetX MNXR69687.
- CDP-1,2-dioctadec-11-enoylglycerol + L-serine => CMP + H+ + phosphatidylserine (dioctadec-11-enoyl, n-C18:1) in the cytosol. Phosphatidylserine syntase (n-C18:1) (EC 2.7.8.8), encoded by B820_RS0110565. MetaNetX MNXR69818.
- H+ + phosphatidylserine (dioctadec-11-enoyl, n-C18:1) => CO2 + phosphatidylethanolamine (dioctadec-11-enoyl, n-C18:1) in the cytosol. Phosphatidylserine decarboxylase (n-C18:1) (EC 4.1.1.65), encoded by B820_RS0112470. MetaNetX MNXR69807.
- 1-octadec-11-enoyl-sn-glycerol 3-phosphate + H2O => Glycerol 3-phosphate + H+ + octadecenoate (n-C18:1) in the cytosol. Lysophospholipase L1 (2-acylglycerophosphotidate, n-C18:1) (EC 3.1.1.5), encoded by B820_RS0109170 or B820_RS0103615 or B820_RS0103340. MetaNetX MNXR69337.
- fa4coa,Anteiso-C15:0 CoA Anteisopentadecanoyl-CoA + Glycerol 3-phosphate + H+ => 1-anteisopentadecanoyl-sn-glycerol 3-phosphate (12-methyl-tetradecanoyl, anteiso-C15) + CoA in the cytosol. anteisopentadecanoyl-glycerol-3-phosphate O-acyltransferase (EC 2.3.1.15), encoded by B820_RS0110180. MetaNetX MNXR28666.
- 1-anteisopentadecanoyl-sn-glycerol 3-phosphate (12-methyl-tetradecanoyl, anteiso-C15) + fa4coa,Anteiso-C15:0 CoA Anteisopentadecanoyl-CoA => CoA + H+ + 1,2-dianteisopentadecanoyl-sn-glycerol 3-phosphate (12-methyl-tetradecanoyl, anteiso-C15) in the cytosol. anteisopentadecanoyl-1-acylglycerol-3-phosphate O-acyltransferase (EC 2.3.1.51), encoded by B820_RS0112795 or B820_RS0118120. MetaNetX MNXR28675.
- CTP + H+ + 1,2-dianteisopentadecanoyl-sn-glycerol 3-phosphate (12-methyl-tetradecanoyl, anteiso-C15) => CDP-1,2-dianteisopentadecanoylglycerol (12-methyl-tetradecanoyl, anteiso-C15) + Diphosphate in the cytosol. anteisopentadecanoyl-phosphatidate cytidylyltransferase (EC 2.7.7.41), encoded by B820_RS0115705. MetaNetX MNXR80505.
- CDP-1,2-dianteisopentadecanoylglycerol (12-methyl-tetradecanoyl, anteiso-C15) + Glycerol 3-phosphate => CMP + H+ + Phosphatidylglycerophosphate (12-methyl-tetradecanoyl, anteiso-C15) in the cytosol. anteisopentadecanoyl-CDPdiacylglycerolsn-glycerol-3-phosphate 3-phosphatidyltransferase (EC 2.7.8.5), encoded by B820_RS0118645. MetaNetX MNXR28720.
- H2O + Phosphatidylglycerophosphate (12-methyl-tetradecanoyl, anteiso-C15) => Phosphatidylglycerol (12-methyl-tetradecanoyl, anteiso-C15) + phosphate in the cytosol. anteisopentadecanoyl-Phosphatidylglycerophosphate phosphohydrolase (EC 3.1.3.27), encoded by B820_RS0112410. MetaNetX MNXR28726.
- CDP-1,2-dianteisopentadecanoylglycerol (12-methyl-tetradecanoyl, anteiso-C15) + L-serine => CMP + H+ + Phosphatidylserine (12-methyl-tetradecanoyl, anteiso-C15) in the cytosol. anteisopentadecanoyl-CDPdiacylglycerol-serine O-phosphatidyltransferase (EC 2.7.8.8), encoded by B820_RS0110565. MetaNetX MNXR28687.
- H+ + Phosphatidylserine (12-methyl-tetradecanoyl, anteiso-C15) => CO2 + Phosphatidylethanolamine (12-methyl-tetradecanoyl, anteiso-C15) in the cytosol. anteisopentadecanoyl-phosphatidylserine decarboxylase (EC 4.1.1.65), encoded by B820_RS0112470. MetaNetX MNXR28693.
- fa12coa,Anteiso-C17:0 CoA Anteisoheptadecanoyl-CoA + Glycerol 3-phosphate => 1-anteisoheptadecanoyl-sn-glycerol 3-phosphate (14-methyl-hexadecanoyl, anteiso-C17) + CoA in the cytosol. anteisoheptadecanoyl-glycerol-3-phosphate O-acyltransferase (EC 2.3.1.15), encoded by B820_RS0110180. MetaNetX MNXR28663.
- 1-anteisoheptadecanoyl-sn-glycerol 3-phosphate (14-methyl-hexadecanoyl, anteiso-C17) + fa12coa,Anteiso-C17:0 CoA Anteisoheptadecanoyl-CoA => CoA + 1,2-dianteisoheptadecanoyl-sn-glycerol 3-phosphate (14-methyl-hexadecanoyl, anteiso-C17) in the cytosol. anteisoheptadecanoyl-1-acylglycerol-3-phosphate O-acyltransferase (EC 2.3.1.51), encoded by B820_RS0112795 or B820_RS0118120. MetaNetX MNXR28671.
- CTP + H+ + 1,2-dianteisoheptadecanoyl-sn-glycerol 3-phosphate (14-methyl-hexadecanoyl, anteiso-C17) => CDP-1,2-dianteisoheptadecanoylglycerol (14-methyl-hexadecanoyl, anteiso-C17) + Diphosphate in the cytosol. anteisoheptadecanoyl-phosphatidate cytidylyltransferase (EC 2.7.7.41), encoded by B820_RS0115705. MetaNetX MNXR80502.
- CDP-1,2-dianteisoheptadecanoylglycerol (14-methyl-hexadecanoyl, anteiso-C17) + Glycerol 3-phosphate => CMP + H+ + Phosphatidylglycerophosphate (14-methyl-hexadecanoyl, anteiso-C17) in the cytosol. anteisoheptadecanoyl-CDPdiacylglycerolsn-glycerol-3-phosphate 3-phosphatidyltransferase (EC 2.7.8.5), encoded by B820_RS0118645. MetaNetX MNXR28717.
- H2O + Phosphatidylglycerophosphate (14-methyl-hexadecanoyl, anteiso-C17) => Phosphatidylglycerol (14-methyl-hexadecanoyl, anteiso-C17) + phosphate in the cytosol. anteisoheptadecanoyl-Phosphatidylglycerophosphate phosphohydrolase (EC 3.1.3.27), encoded by B820_RS0112410. MetaNetX MNXR28723.
- CDP-1,2-dianteisoheptadecanoylglycerol (14-methyl-hexadecanoyl, anteiso-C17) + L-serine => CMP + H+ + Phosphatidylserine (14-methyl-hexadecanoyl, anteiso-C17) in the cytosol. anteisoheptadecanoyl-CDPdiacylglycerol-serine O-phosphatidyltransferase (EC 2.7.8.8), encoded by B820_RS0110565. MetaNetX MNXR28684.
- H+ + Phosphatidylserine (14-methyl-hexadecanoyl, anteiso-C17) => CO2 + Phosphatidylethanolamine (14-methyl-hexadecanoyl, anteiso-C17) in the cytosol. anteisoheptadecanoyl-phosphatidylserine decarboxylase (EC 4.1.1.65), encoded by B820_RS0112470. MetaNetX MNXR28690.
- Glycerol 3-phosphate + H+ + fa1coa,Iso-C14:0 CoA Isotetradecanoyl-CoA => 1-isotetradecanoyl-sn-glycerol 3-phosphate (12-methyl-tridecanoyl, iso-C14) + CoA in the cytosol. isotetradecanoyl-glycerol-3-phosphate O-acyltransferase (EC 2.3.1.15), encoded by B820_RS0110180. MetaNetX MNXR28664.